Glutamate Metabolism in an organism or community that the file does not name
Subsystem of sma_target_model_sco (kaist-sbml/gem), a genome-scale metabolic model of an organism or community that the file does not name. It holds 5 reactions and 8 genes.

reaction | equation | compartment | EC | gene rule | PMID
Glutamate Decarboxylase | L-Glutamate + H+ => 4-Aminobutanoate + CO2 | cytoplasm | 4.1.1.15 | SAP1_RS24120 or SAP1_RS18665 | -
glutamate dehydrogenase (NAD, irreversible) | H2O + L-Glutamate + Nicotinamide adenine dinucleotide => H+ + 2-Oxoglutarate + Ammonium + Nicotinamide adenine dinucleotide - reduced | cytoplasm | 1.4.1.2, 1.4.1.3, 1.4.1.4 | SAP1_RS26250 | -
glutamate synthase (NADH2) | L-Glutamine + H+ + 2-Oxoglutarate + Nicotinamide adenine dinucleotide - reduced => 2 L-Glutamate + Nicotinamide adenine dinucleotide | cytoplasm | 1.4.1.14 | SAP1_RS32290 or SAP1_RS31950 | -
glutamine synthetase | ATP + L-Glutamate + Ammonium => Phosphate + ADP + L-Glutamine + H+ | cytoplasm | 6.3.1.2 | SAP1_RS31020 or SAP1_RS30760 | -
glutaminase | H2O + L-Glutamine => L-Glutamate + Ammonium | cytoplasm | 1.4.1.13, 1.4.7.1, 3.5.1.2 | SAP1_RS07065 | -

Genes: SAP1_RS24120, SAP1_RS18665, SAP1_RS26250, SAP1_RS07065, SAP1_RS31020, SAP1_RS30760, SAP1_RS32290, SAP1_RS31950